Purine metabolism - Chlamydia trachomatis E/SotonE8
KEGG pathway ctrs00230
Organism: Chlamydia trachomatis E/SotonE8 (Prokaryotes > Bacteria > Chlamydiota > Chlamydia)
Genes are placed on KEGG's reference pathway by orthology. The organism may not use every step.
Class: Metabolism > Nucleotide metabolism

Deoxyribonucleotide biosynthesis, ADP/GDP/CDP/UDP => dATP/dGTP/dCTP/dUTP (module M00053, complete in this genome):
1. ADP => dADP. dADP + Thioredoxin disulfide + H2O <=> Thioredoxin + ADP (R02017, EC 1.17.4.1). Catalysed by ribonucleoside-diphosphate reductase alpha chain: SOTONE8_00887; ribonucleoside-diphosphate reductase beta chain: SOTONE8_00888.
2. dADP <=> dATP. ATP + dADP <=> ADP + dATP (R01137, EC 2.7.4.6). Catalysed by nucleoside-diphosphate kinase: SOTONE8_00536.
3. New starting compound: GDP => dGDP. dGDP + Thioredoxin disulfide + H2O <=> GDP + Thioredoxin (R02019, EC 1.17.4.1). Catalysed by ribonucleoside-diphosphate reductase alpha chain: SOTONE8_00887; ribonucleoside-diphosphate reductase beta chain: SOTONE8_00888.
4. dGDP <=> dGTP. ATP + dGDP <=> ADP + dGTP (R01857, EC 2.7.4.6). Catalysed by nucleoside-diphosphate kinase: SOTONE8_00536.
5. New starting compound: CDP => dCDP. dCDP + Thioredoxin disulfide + H2O <=> Thioredoxin + CDP (R02024, EC 1.17.4.1). Catalysed by ribonucleoside-diphosphate reductase alpha chain: SOTONE8_00887; ribonucleoside-diphosphate reductase beta chain: SOTONE8_00888.
6. dCDP => dCTP. ATP + dCDP <=> ADP + dCTP (R02326, EC 2.7.4.6). Catalysed by nucleoside-diphosphate kinase: SOTONE8_00536.
7. New starting compound: UDP => dUDP. dUDP + Thioredoxin disulfide + H2O <=> Thioredoxin + UDP (R02018, EC 1.17.4.1). Catalysed by ribonucleoside-diphosphate reductase alpha chain: SOTONE8_00887; ribonucleoside-diphosphate reductase beta chain: SOTONE8_00888.
8. dUDP => dUTP. ATP + dUDP <=> ADP + dUTP (R02331, EC 2.7.4.6). Catalysed by nucleoside-diphosphate kinase: SOTONE8_00536.

Adenine ribonucleotide degradation, AMP => Urate (module M00958, partly present):
1. AMP => IMP. Reaction R00181. No gene is listed for this step.
2. IMP => Inosine. IMP + H2O <=> Inosine + Orthophosphate (R01126, EC 3.1.3.5). Catalysed by 5'/3'-nucleotidase: SOTONE8_00230.
3. From the substrate of step 1: AMP => Adenosine. AMP + H2O <=> Adenosine + Orthophosphate (R00183, EC 3.1.3.5). Catalysed by 5'/3'-nucleotidase: SOTONE8_00230.
4. Adenosine => Inosine. Adenosine + H2O <=> Inosine + Ammonia (R01560, EC 3.5.4.4). Catalysed by purine-nucleoside/S-methyl-5'-thioadenosine phosphorylase / adenosine deaminase: SOTONE8_00059.
5. Inosine <=> Hypoxanthine. Inosine + Orthophosphate <=> Hypoxanthine + alpha-D-Ribose 1-phosphate (R01863, EC 2.4.2.1). Catalysed by purine-nucleoside/S-methyl-5'-thioadenosine phosphorylase / adenosine deaminase: SOTONE8_00059.
6. Hypoxanthine => Xanthine. Reaction R01768 or R01769. No gene is listed for this step.
7. Xanthine => Urate. Reaction R02103 or R02107. No gene is listed for this step.

Adenine ribonucleotide biosynthesis, IMP => ADP,ATP (module M00049, partly present):
1. IMP => N6-(1,2-Dicarboxyethyl)-AMP. Reaction R01135. No gene is listed for this step.
2. N6-(1,2-Dicarboxyethyl)-AMP => AMP. Reaction R01083. No gene is listed for this step.
3. AMP <=> ADP. ATP + AMP <=> 2 ADP (R00127, EC 2.7.4.3). Catalysed by adenylate kinase: SOTONE8_00130.
4. ADP <=> ATP. ATP + NDP <=> ADP + Nucleoside triphosphate (R00331, EC 2.7.4.6). Catalysed by nucleoside-diphosphate kinase: SOTONE8_00536.

Guanine ribonucleotide biosynthesis, IMP => GDP,GTP (module M00050, partly present):
1. IMP => Xanthosine 5'-phosphate. Reaction R01130. No gene is listed for this step.
2. Xanthosine 5'-phosphate => GMP. Reaction R01230 or R01231. No gene is listed for this step.
3. GMP <=> GDP. ATP + GMP <=> ADP + GDP (R00332, EC 2.7.4.8). Catalysed by guanylate kinase: SOTONE8_00032.
4. GDP <=> GTP. ATP + GDP <=> ADP + GTP (R00330, EC 2.7.4.6). Catalysed by nucleoside-diphosphate kinase: SOTONE8_00536.

Guanine ribonucleotide degradation, GMP => Urate (module M00959, partly present):
1. GMP => Guanosine. GMP + H2O <=> Guanosine + Orthophosphate (R01227, EC 3.1.3.5). Catalysed by 5'/3'-nucleotidase: SOTONE8_00230.
2. Guanosine <=> Guanine. Guanosine + Orthophosphate <=> Guanine + alpha-D-Ribose 1-phosphate (R02147, EC 2.4.2.1). Catalysed by purine-nucleoside/S-methyl-5'-thioadenosine phosphorylase / adenosine deaminase: SOTONE8_00059.
3. Guanine => Xanthine. Reaction R01676. No gene is listed for this step.
4. Xanthine => Urate. Reaction R02103 or R02107. No gene is listed for this step.

Further reactions:
AMP => Adenine. AMP + H2O <=> Adenine + D-Ribose 5-phosphate (R00182, EC 3.2.2.4). Catalysed by AMP nucleosidase: SOTONE8_00809.
dAMP <=> dADP. ATP + dAMP <=> ADP + dADP (R01547, EC 2.7.4.3). Catalysed by adenylate kinase: SOTONE8_00130.
dAMP <=> Deoxyadenosine. dAMP + H2O <=> Deoxyadenosine + Orthophosphate (R02088, EC 3.1.3.5). Catalysed by 5'/3'-nucleotidase: SOTONE8_00230.
Adenosine <=> Adenine. Adenosine + Orthophosphate <=> Adenine + alpha-D-Ribose 1-phosphate (R01561, EC 2.4.2.1). Catalysed by purine-nucleoside/S-methyl-5'-thioadenosine phosphorylase / adenosine deaminase: SOTONE8_00059.
Xanthosine 5'-phosphate => Xanthosine. Xanthosine 5'-phosphate + H2O <=> Xanthosine + Orthophosphate (R02719, EC 3.1.3.5). Catalysed by 5'/3'-nucleotidase: SOTONE8_00230.
dGTP => dGMP. dGTP + H2O <=> dGMP + Diphosphate (R01855, EC 3.6.1.-). Catalysed by XTP/dITP diphosphohydrolase: SOTONE8_00646.
dGMP <=> Deoxyguanosine. dGMP + H2O <=> Deoxyguanosine + Orthophosphate (R01968, EC 3.1.3.5). Catalysed by 5'/3'-nucleotidase: SOTONE8_00230.
dGMP <=> dGDP. ATP + dGMP <=> ADP + dGDP (R02090, EC 2.7.4.8). Catalysed by guanylate kinase: SOTONE8_00032.
dZMP => dZDP. dZMP + ATP <=> dZDP + ADP (R12852, EC 2.7.4.8). Catalysed by guanylate kinase: SOTONE8_00032.
dZDP => dZTP. dZDP + ATP <=> dZTP + ADP (R12853, EC 2.7.4.6). Catalysed by nucleoside-diphosphate kinase: SOTONE8_00536.
IDP <=> ITP. ATP + IDP <=> ADP + ITP (R00722, EC 2.7.4.6). Catalysed by nucleoside-diphosphate kinase: SOTONE8_00536.
ITP => IMP. ITP + H2O <=> IMP + Diphosphate (R00720, EC 3.6.1.66). Catalysed by XTP/dITP diphosphohydrolase: SOTONE8_00646.
XTP => Xanthosine 5'-phosphate. XTP + H2O <=> Xanthosine 5'-phosphate + Diphosphate (R02720, EC 3.6.1.66). Catalysed by XTP/dITP diphosphohydrolase: SOTONE8_00646.
dIDP <=> dITP. ATP + dIDP <=> ADP + dITP (R03530, EC 2.7.4.6). Catalysed by nucleoside-diphosphate kinase: SOTONE8_00536.
dITP => 2'-Deoxyinosine 5'-phosphate. dITP + H2O <=> 2'-Deoxyinosine 5'-phosphate + Diphosphate (R03531, EC 3.6.1.66). Catalysed by XTP/dITP diphosphohydrolase: SOTONE8_00646.
3'-AMP => Adenosine. 3'-AMP + H2O <=> Adenosine + Orthophosphate (R01562, EC 3.1.3.6). Catalysed by 5'/3'-nucleotidase: SOTONE8_00230.
Guanosine 3'-phosphate => Guanosine. Guanosine 3'-phosphate + H2O <=> Guanosine + Orthophosphate (R02148, EC 3.1.3.6). Catalysed by 5'/3'-nucleotidase: SOTONE8_00230.

Modules complete in this genome:
Deoxyribonucleotide biosynthesis, ADP/GDP/CDP/UDP => dATP/dGTP/dCTP/dUTP (M00053)
